# Carbon fixation pathways in prokaryotes - Synechococcus sp. CBW1002
KEGG pathway synz00720
Organism: Synechococcus sp. CBW1002 (Prokaryotes > Bacteria > Cyanobacteriota > Synechococcus)
Genes are placed on KEGG's reference pathway by orthology. The organism may not use every step.
Only part of this genome's gene assignments is listed here.
Class: Metabolism > Energy metabolism

Reactions:
* Acetyl-CoA => Malonyl-CoA. ATP + Acetyl-CoA + HCO3- <=> ADP + Orthophosphate + Malonyl-CoA (R00742, EC 6.4.1.2). Catalysed by acetyl-CoA carboxylase, biotin carboxylase subunit: accC (H8F24_09535); acetyl-CoA carboxylase biotin carboxyl carrier protein: accB (H8F24_05230).
* Fumarate <=> (S)-Malate. (S)-Malate <=> Fumarate + H2O (R01082, EC 4.2.1.2). Catalysed by fumarate hydratase, class II: fumC (H8F24_17220).
* Acetyl-CoA => Pyruvate. 2 Reduced ferredoxin + Acetyl-CoA + CO2 + 2 H+ <=> 2 Oxidized ferredoxin + Pyruvate + CoA (R01196, EC 1.2.7.1). Catalysed by pyruvate-ferredoxin/flavodoxin oxidoreductase: nifJ (H8F24_10955).
* Acetyl-CoA => Pyruvate. Pyruvate + CoA + Oxidized flavodoxin <=> Acetyl-CoA + CO2 + Reduced flavodoxin (R10866, EC 1.2.8.1). Catalysed by pyruvate-ferredoxin/flavodoxin oxidoreductase: nifJ.
* Pyruvate => Phosphoenolpyruvate. ATP + Pyruvate + H2O <=> AMP + Phosphoenolpyruvate + Orthophosphate (R00199, EC 2.7.9.2). Catalysed by pyruvate, water dikinase: ppsA (H8F24_00230).
* Phosphoenolpyruvate => Oxaloacetate. Orthophosphate + Oxaloacetate <=> H2O + Phosphoenolpyruvate + CO2 (R00345, EC 4.1.1.31). Catalysed by phosphoenolpyruvate carboxylase: ppc (H8F24_08480).
* Isocitrate => cis-Aconitate. Isocitrate <=> cis-Aconitate + H2O (R01900, EC 4.2.1.3). Catalysed by aconitate hydratase 2 / 2-methylisocitrate dehydratase: acnB (H8F24_05590).
* cis-Aconitate => Citrate. Citrate <=> cis-Aconitate + H2O (R01325, EC 4.2.1.3). Catalysed by aconitate hydratase 2 / 2-methylisocitrate dehydratase: acnB.
* 10-Formyltetrahydrofolate => 5,10-Methenyltetrahydrofolate. 5,10-Methenyltetrahydrofolate + H2O <=> 10-Formyltetrahydrofolate + H+ (R01655, EC 3.5.4.9). Catalysed by methylenetetrahydrofolate dehydrogenase (NADP+) / methenyltetrahydrofolate cyclohydrolase: folD (H8F24_11250).
* 5,10-Methenyltetrahydrofolate => 5,10-Methylenetetrahydrofolate. 5,10-Methylenetetrahydrofolate + NADP+ <=> 5,10-Methenyltetrahydrofolate + NADPH (R01220, EC 1.5.1.5). Catalysed by methylenetetrahydrofolate dehydrogenase (NADP+) / methenyltetrahydrofolate cyclohydrolase: folD.
* Acetate => Acetyl-CoA. ATP + Acetate + CoA <=> AMP + Diphosphate + Acetyl-CoA (R00235, EC 6.2.1.1). Catalysed by acetyl-CoA synthetase: acs (H8F24_15010).
